Pathway: Purine metabolism - Chlorobium phaeobacteroides DSM 266
KEGG pathway cph00230
Organism: Chlorobium phaeobacteroides DSM 266 (Prokaryotes > Bacteria > Chlorobiota > Chlorobium)
The steps and any description are KEGG's general ones. This genome's genes are matched to them by orthology.
Class: Metabolism > Nucleotide metabolism

## Guanine ribonucleotide biosynthesis, IMP => GDP,GTP (module M00050, complete in this genome)
1. IMP => Xanthosine 5'-phosphate. IMP + NAD+ + H2O <=> Xanthosine 5'-phosphate + NADH + H+ (R01130, EC 1.1.1.205). Catalysed by IMP dehydrogenase: Cpha266_1628.
2. Xanthosine 5'-phosphate => GMP. ATP + Xanthosine 5'-phosphate + Ammonia <=> AMP + Diphosphate + GMP (R01230, EC 6.3.5.2). Catalysed by GMP synthase (glutamine-hydrolysing): Cpha266_0300, Cpha266_0839. Alternatively: ATP + Xanthosine 5'-phosphate + L-Glutamine + H2O <=> AMP + Diphosphate + GMP + L-Glutamate (R01231, EC 6.3.5.2). Catalysed by GMP synthase (glutamine-hydrolysing): Cpha266_0300, Cpha266_0839.
3. GMP <=> GDP. ATP + GMP <=> ADP + GDP (R00332, EC 2.7.4.8). Catalysed by guanylate kinase: Cpha266_0375.
4. GDP <=> GTP. ATP + GDP <=> ADP + GTP (R00330, EC 2.7.4.6). Catalysed by nucleoside-diphosphate kinase: Cpha266_2368.

## Adenine ribonucleotide biosynthesis, IMP => ADP,ATP (module M00049, complete in this genome)
1. IMP => N6-(1,2-Dicarboxyethyl)-AMP. GTP + IMP + L-Aspartate <=> GDP + Orthophosphate + N6-(1,2-Dicarboxyethyl)-AMP (R01135, EC 6.3.4.4). Catalysed by adenylosuccinate synthase: Cpha266_2390.
2. N6-(1,2-Dicarboxyethyl)-AMP => AMP. N6-(1,2-Dicarboxyethyl)-AMP <=> Fumarate + AMP (R01083, EC 4.3.2.2). Catalysed by adenylosuccinate lyase: Cpha266_1108.
3. AMP <=> ADP. ATP + AMP <=> 2 ADP (R00127, EC 2.7.4.3). Catalysed by adenylate kinase: Cpha266_1541.
4. ADP <=> ATP. ATP + NDP <=> ADP + Nucleoside triphosphate (R00331, EC 2.7.4.6). Catalysed by nucleoside-diphosphate kinase: Cpha266_2368.

## De novo purine biosynthesis, PRPP + glutamine => IMP (module M00048, partly present)
1. 5-Phospho-alpha-D-ribose 1-diphosphate + L-Glutamine => 5-Phosphoribosylamine. 5-Phosphoribosylamine + Diphosphate + L-Glutamate <=> L-Glutamine + 5-Phospho-alpha-D-ribose 1-diphosphate + H2O (R01072, EC 2.4.2.14). Catalysed by amidophosphoribosyltransferase: Cpha266_1989.
2. 5-Phosphoribosylamine => 5'-Phosphoribosylglycinamide. ATP + 5-Phosphoribosylamine + Glycine <=> ADP + Orthophosphate + 5'-Phosphoribosylglycinamide (R04144, EC 6.3.4.13). Catalysed by phosphoribosylamine---glycine ligase: Cpha266_0528.
3. 5'-Phosphoribosylglycinamide => 5'-Phosphoribosyl-N-formylglycinamide. 10-Formyltetrahydrofolate + 5'-Phosphoribosylglycinamide <=> Tetrahydrofolate + 5'-Phosphoribosyl-N-formylglycinamide (R04325, EC 2.1.2.2). Catalysed by phosphoribosylglycinamide formyltransferase 1: Cpha266_1978. Alternatively: Formate + ATP + 5'-Phosphoribosylglycinamide <=> ADP + Orthophosphate + 5'-Phosphoribosyl-N-formylglycinamide (R06974, EC 6.3.1.21). Catalysed by phosphoribosylglycinamide formyltransferase 2: Cpha266_1891.
4. 5'-Phosphoribosyl-N-formylglycinamide => 2-(Formamido)-N1-(5'-phosphoribosyl)acetamidine. ATP + 5'-Phosphoribosyl-N-formylglycinamide + L-Glutamine + H2O <=> ADP + Orthophosphate + 2-(Formamido)-N1-(5'-phosphoribosyl)acetamidine + L-Glutamate (R04463, EC 6.3.5.3). Catalysed by phosphoribosylformylglycinamidine synthase subunit PurS: Cpha266_1656; phosphoribosylformylglycinamidine synthase subunit PurQ / glutaminase: Cpha266_1655; phosphoribosylformylglycinamidine synthase subunit PurL: Cpha266_1265.
5. 2-(Formamido)-N1-(5'-phosphoribosyl)acetamidine => Aminoimidazole ribotide. ATP + 2-(Formamido)-N1-(5'-phosphoribosyl)acetamidine <=> ADP + Orthophosphate + Aminoimidazole ribotide (R04208, EC 6.3.3.1). Catalysed by phosphoribosylformylglycinamidine cyclo-ligase: Cpha266_2582.
6. Aminoimidazole ribotide => 5-Carboxyamino-1-(5-phospho-D-ribosyl)imidazole. Reaction R07404. No gene is listed for this step.
7. 5-Carboxyamino-1-(5-phospho-D-ribosyl)imidazole <=> 1-(5-Phospho-D-ribosyl)-5-amino-4-imidazolecarboxylate (R07405, EC 5.4.99.18). Catalysed by 5-(carboxyamino)imidazole ribonucleotide mutase: Cpha266_0613.
8. 1-(5-Phospho-D-ribosyl)-5-amino-4-imidazolecarboxylate <=> 1-(5'-Phosphoribosyl)-5-amino-4-(N-succinocarboxamide)-imidazole. ATP + 1-(5-Phospho-D-ribosyl)-5-amino-4-imidazolecarboxylate + L-Aspartate <=> ADP + Orthophosphate + 1-(5'-Phosphoribosyl)-5-amino-4-(N-succinocarboxamide)-imidazole (R04591, EC 6.3.2.6). Catalysed by phosphoribosylaminoimidazole-succinocarboxamide synthase: Cpha266_1019.
9. 1-(5'-Phosphoribosyl)-5-amino-4-(N-succinocarboxamide)-imidazole <=> 1-(5'-Phosphoribosyl)-5-amino-4-imidazolecarboxamide. 1-(5'-Phosphoribosyl)-5-amino-4-(N-succinocarboxamide)-imidazole <=> Fumarate + 1-(5'-Phosphoribosyl)-5-amino-4-imidazolecarboxamide (R04559, EC 4.3.2.2). Catalysed by adenylosuccinate lyase: Cpha266_1108.
10. 1-(5'-Phosphoribosyl)-5-amino-4-imidazolecarboxamide => 1-(5'-Phosphoribosyl)-5-formamido-4-imidazolecarboxamide. 10-Formyltetrahydrofolate + 1-(5'-Phosphoribosyl)-5-amino-4-imidazolecarboxamide <=> Tetrahydrofolate + 1-(5'-Phosphoribosyl)-5-formamido-4-imidazolecarboxamide (R04560, EC 2.1.2.3). Catalysed by phosphoribosylaminoimidazolecarboxamide formyltransferase / IMP cyclohydrolase: Cpha266_0657.
11. 1-(5'-Phosphoribosyl)-5-formamido-4-imidazolecarboxamide <=> IMP. IMP + H2O <=> 1-(5'-Phosphoribosyl)-5-formamido-4-imidazolecarboxamide (R01127, EC 3.5.4.10). Catalysed by phosphoribosylaminoimidazolecarboxamide formyltransferase / IMP cyclohydrolase: Cpha266_0657.

## Deoxyribonucleotide biosynthesis, ADP/GDP/CDP/UDP => dATP/dGTP/dCTP/dUTP (module M00053, partly present)
1. ADP => dADP. dADP + Thioredoxin disulfide + H2O <=> Thioredoxin + ADP (R02017, EC 1.17.4.1). Catalysed by ribonucleoside-diphosphate reductase alpha chain: Cpha266_1782.
2. dADP <=> dATP. ATP + dADP <=> ADP + dATP (R01137, EC 2.7.4.6). Catalysed by nucleoside-diphosphate kinase: Cpha266_2368.
3. New starting compound: GDP => dGDP. dGDP + Thioredoxin disulfide + H2O <=> GDP + Thioredoxin (R02019, EC 1.17.4.1). Catalysed by ribonucleoside-diphosphate reductase alpha chain: Cpha266_1782.
4. dGDP <=> dGTP. ATP + dGDP <=> ADP + dGTP (R01857, EC 2.7.4.6). Catalysed by nucleoside-diphosphate kinase: Cpha266_2368.
5. New starting compound: CDP => dCDP. dCDP + Thioredoxin disulfide + H2O <=> Thioredoxin + CDP (R02024, EC 1.17.4.1). Catalysed by ribonucleoside-diphosphate reductase alpha chain: Cpha266_1782.
6. dCDP => dCTP. ATP + dCDP <=> ADP + dCTP (R02326, EC 2.7.4.6). Catalysed by nucleoside-diphosphate kinase: Cpha266_2368.
7. New starting compound: UDP => dUDP. dUDP + Thioredoxin disulfide + H2O <=> Thioredoxin + UDP (R02018, EC 1.17.4.1). Catalysed by ribonucleoside-diphosphate reductase alpha chain: Cpha266_1782.
8. dUDP => dUTP. ATP + dUDP <=> ADP + dUTP (R02331, EC 2.7.4.6). Catalysed by nucleoside-diphosphate kinase: Cpha266_2368.

## Adenine ribonucleotide degradation, AMP => Urate (module M00958, partly present)
1. AMP => IMP. Reaction R00181. No gene is listed for this step.
2. IMP => Inosine. IMP + H2O <=> Inosine + Orthophosphate (R01126, EC 3.1.3.5). Catalysed by 5'/3'-nucleotidase: Cpha266_2034.
3. From the substrate of step 1: AMP => Adenosine. AMP + H2O <=> Adenosine + Orthophosphate (R00183, EC 3.1.3.5). Catalysed by 5'/3'-nucleotidase: Cpha266_2034.
4. Adenosine => Inosine. Adenosine + H2O <=> Inosine + Ammonia (R01560, EC 3.5.4.4). Catalysed by purine-nucleoside/S-methyl-5'-thioadenosine phosphorylase / adenosine deaminase: Cpha266_2712.
5. Inosine <=> Hypoxanthine. Inosine + Orthophosphate <=> Hypoxanthine + alpha-D-Ribose 1-phosphate (R01863, EC 2.4.2.1). Catalysed by purine-nucleoside phosphorylase: Cpha266_0702; purine-nucleoside/S-methyl-5'-thioadenosine phosphorylase / adenosine deaminase: Cpha266_2712.
6. Hypoxanthine => Xanthine. Reaction R01768 or R01769. No gene is listed for this step.
7. Xanthine => Urate. Reaction R02103 or R02107. No gene is listed for this step.

## Guanine ribonucleotide degradation, GMP => Urate (module M00959, partly present)
1. GMP => Guanosine. GMP + H2O <=> Guanosine + Orthophosphate (R01227, EC 3.1.3.5). Catalysed by 5'/3'-nucleotidase: Cpha266_2034.
2. Guanosine <=> Guanine. Guanosine + Orthophosphate <=> Guanine + alpha-D-Ribose 1-phosphate (R02147, EC 2.4.2.1). Catalysed by purine-nucleoside phosphorylase: Cpha266_0702; purine-nucleoside/S-methyl-5'-thioadenosine phosphorylase / adenosine deaminase: Cpha266_2712.
3. Guanine => Xanthine. Reaction R01676. No gene is listed for this step.
4. Xanthine => Urate. Reaction R02103 or R02107. No gene is listed for this step.

## Further reactions
  D-Ribose 5-phosphate => 5-Phospho-alpha-D-ribose 1-diphosphate. ATP + D-Ribose 5-phosphate <=> AMP + 5-Phospho-alpha-D-ribose 1-diphosphate (R01049, EC 2.7.6.1). Catalysed by ribose-phosphate pyrophosphokinase: Cpha266_1674.
  1-(5'-Phosphoribosyl)-5-amino-4-imidazolecarboxamide <=> 5-Amino-4-imidazolecarboxyamide. 1-(5'-Phosphoribosyl)-5-amino-4-imidazolecarboxamide + Diphosphate <=> 5-Amino-4-imidazolecarboxyamide + 5-Phospho-alpha-D-ribose 1-diphosphate (R04378, EC 2.4.2.7). Catalysed by adenine phosphoribosyltransferase: Cpha266_0423.
  Adenine => Hypoxanthine. Adenine + H2O <=> Hypoxanthine + Ammonia (R01244, EC 3.5.4.2). Catalysed by adenine deaminase: Cpha266_1916.
  Hypoxanthine => IMP. IMP + Diphosphate <=> Hypoxanthine + 5-Phospho-alpha-D-ribose 1-diphosphate (R01132, EC 2.4.2.8). Catalysed by hypoxanthine phosphoribosyltransferase: Cpha266_1917.
  Adenine <=> Deoxyadenosine. Deoxyadenosine + Orthophosphate <=> Adenine + 2-Deoxy-D-ribose 1-phosphate (R02557, EC 2.4.2.1). Catalysed by purine-nucleoside phosphorylase: Cpha266_0702.
  dAMP <=> dADP. ATP + dAMP <=> ADP + dADP (R01547, EC 2.7.4.3). Catalysed by adenylate kinase: Cpha266_1541.
  dAMP <=> Deoxyadenosine. dAMP + H2O <=> Deoxyadenosine + Orthophosphate (R02088, EC 3.1.3.5). Catalysed by 5'/3'-nucleotidase: Cpha266_2034.
  Deoxyinosine <=> Hypoxanthine. Deoxyinosine + Orthophosphate <=> Hypoxanthine + 2-Deoxy-D-ribose 1-phosphate (R02748, EC 2.4.2.1). Catalysed by purine-nucleoside phosphorylase: Cpha266_0702.
  AMP <=> Adenine. AMP + Diphosphate <=> Adenine + 5-Phospho-alpha-D-ribose 1-diphosphate (R00190, EC 2.4.2.7). Catalysed by adenine phosphoribosyltransferase: Cpha266_0423.
  Adenosine <=> Adenine. Adenosine + Orthophosphate <=> Adenine + alpha-D-Ribose 1-phosphate (R01561, EC 2.4.2.1). Catalysed by purine-nucleoside phosphorylase: Cpha266_0702; purine-nucleoside/S-methyl-5'-thioadenosine phosphorylase / adenosine deaminase: Cpha266_2712.
  Xanthine => Xanthosine 5'-phosphate. Xanthosine 5'-phosphate + Diphosphate <=> Xanthine + 5-Phospho-alpha-D-ribose 1-diphosphate (R02142, EC 2.4.2.8). Catalysed by hypoxanthine phosphoribosyltransferase: Cpha266_1917.
  Xanthosine 5'-phosphate => Xanthosine. Xanthosine 5'-phosphate + H2O <=> Xanthosine + Orthophosphate (R02719, EC 3.1.3.5). Catalysed by 5'/3'-nucleotidase: Cpha266_2034.
  Xanthosine <=> Xanthine. Xanthosine + Orthophosphate <=> Xanthine + alpha-D-Ribose 1-phosphate (R02297, EC 2.4.2.1). Catalysed by purine-nucleoside phosphorylase: Cpha266_0702.
  ADP => P1,P4-Bis(5'-adenosyl)tetraphosphate. ADP + ATP <=> Orthophosphate + P1,P4-Bis(5'-adenosyl)tetraphosphate (R00126, EC 2.7.7.53). Catalysed by ATP adenylyltransferase: Cpha266_0956.
  Guanine => GMP. GMP + Diphosphate <=> Guanine + 5-Phospho-alpha-D-ribose 1-diphosphate (R01229, EC 2.4.2.8). Catalysed by hypoxanthine phosphoribosyltransferase: Cpha266_1917.
  dGTP => dGMP. dGTP + H2O <=> dGMP + Diphosphate (R01855, EC 3.6.1.-). Catalysed by XTP/dITP diphosphohydrolase: Cpha266_0666.
  dGMP <=> Deoxyguanosine. dGMP + H2O <=> Deoxyguanosine + Orthophosphate (R01968, EC 3.1.3.5). Catalysed by 5'/3'-nucleotidase: Cpha266_2034.
  dGMP <=> dGDP. ATP + dGMP <=> ADP + dGDP (R02090, EC 2.7.4.8). Catalysed by guanylate kinase: Cpha266_0375.
  N6-Succino-2-amino-2'-deoxyadenylate => dZMP. N6-Succino-2-amino-2'-deoxyadenylate <=> dZMP + Fumarate (R12851, EC 4.3.2.2). Catalysed by adenylosuccinate lyase: Cpha266_1108.
  dZMP => dZDP. dZMP + ATP <=> dZDP + ADP (R12852, EC 2.7.4.8). Catalysed by guanylate kinase: Cpha266_0375.
  dZDP => dZTP. dZDP + ATP <=> dZTP + ADP (R12853, EC 2.7.4.6). Catalysed by nucleoside-diphosphate kinase: Cpha266_2368.
  Deoxyguanosine <=> Guanine. Deoxyguanosine + Orthophosphate <=> Guanine + 2-Deoxy-D-ribose 1-phosphate (R01969, EC 2.4.2.1). Catalysed by purine-nucleoside phosphorylase: Cpha266_0702.
  GTP => Guanosine 3'-diphosphate 5'-triphosphate. ATP + GTP <=> AMP + Guanosine 3'-diphosphate 5'-triphosphate (R00429, EC 2.7.6.5). Catalysed by GTP diphosphokinase / guanosine-3',5'-bis(diphosphate) 3'-diphosphatase: Cpha266_2023.
  Guanosine 3'-diphosphate 5'-triphosphate <=> Guanosine 3',5'-bis(diphosphate). Guanosine 3'-diphosphate 5'-triphosphate + H2O <=> Guanosine 3',5'-bis(diphosphate) + Orthophosphate (R03409, EC 3.6.1.11, 3.6.1.40). Catalysed by exopolyphosphatase / guanosine-5'-triphosphate,3'-diphosphate pyrophosphatase: Cpha266_0498, Cpha266_2586.
  Guanosine 3',5'-bis(diphosphate) <=> GDP. Guanosine 3',5'-bis(diphosphate) + H2O <=> GDP + Diphosphate (R00336, EC 3.1.7.2). Catalysed by GTP diphosphokinase / guanosine-3',5'-bis(diphosphate) 3'-diphosphatase: Cpha266_2023.
  IDP <=> ITP. ATP + IDP <=> ADP + ITP (R00722, EC 2.7.4.6). Catalysed by nucleoside-diphosphate kinase: Cpha266_2368.
  ITP => IMP. ITP + H2O <=> IMP + Diphosphate (R00720, EC 3.6.1.66). Catalysed by XTP/dITP diphosphohydrolase: Cpha266_0666.
  XTP => Xanthosine 5'-phosphate. XTP + H2O <=> Xanthosine 5'-phosphate + Diphosphate (R02720, EC 3.6.1.66). Catalysed by XTP/dITP diphosphohydrolase: Cpha266_0666.
  dIDP <=> dITP. ATP + dIDP <=> ADP + dITP (R03530, EC 2.7.4.6). Catalysed by nucleoside-diphosphate kinase: Cpha266_2368.
  dITP => 2'-Deoxyinosine 5'-phosphate. dITP + H2O <=> 2'-Deoxyinosine 5'-phosphate + Diphosphate (R03531, EC 3.6.1.66). Catalysed by XTP/dITP diphosphohydrolase: Cpha266_0666.
  2',3'-Cyclic AMP => 3'-AMP. 2',3'-Cyclic AMP + H2O <=> 3'-AMP (R03537, EC 3.1.4.16). Catalysed by 2',3'-cyclic-nucleotide 2'-phosphodiesterase: Cpha266_0685.
  3'-AMP => Adenosine. 3'-AMP + H2O <=> Adenosine + Orthophosphate (R01562, EC 3.1.3.6). Catalysed by 5'/3'-nucleotidase: Cpha266_2034.
  2',3'-Cyclic GMP => Guanosine 3'-phosphate. 2',3'-Cyclic GMP + H2O <=> Guanosine 3'-phosphate (R05135, EC 3.1.4.16). Catalysed by 2',3'-cyclic-nucleotide 2'-phosphodiesterase: Cpha266_0685.
  Guanosine 3'-phosphate => Guanosine. Guanosine 3'-phosphate + H2O <=> Guanosine + Orthophosphate (R02148, EC 3.1.3.6). Catalysed by 5'/3'-nucleotidase: Cpha266_2034.
  Adenylyl sulfate => P1,P4-Bis(5'-adenosyl)tetraphosphate. Adenylyl sulfate + ATP <=> Sulfate + P1,P4-Bis(5'-adenosyl)tetraphosphate (R01618, EC 2.7.7.53). Catalysed by ATP adenylyltransferase: Cpha266_0956.

## Modules complete in this genome
  Adenine ribonucleotide biosynthesis, IMP => ADP,ATP (M00049)
  Guanine ribonucleotide biosynthesis, IMP => GDP,GTP (M00050)
  PRPP biosynthesis, ribose-5P => PRPP (M00005)
